bin48.fa_assembly.RAST.mdl (vicru93/Community-scale-metabolic-modelling-in-AD): Terpenoid backbone biosynthesis
Organism: an organism or community that the file does not name
12 reactions and 11 genes.
The model file names no subsystems; reactions are grouped by the subsystem or pathway that their identifiers have in BiGG, VMH, KEGG or MetaCyc, so a group may be only a fragment of its pathway.

1. dimethyallyl diphosphate:NADP+ oxidoreductase, EC 1.17.1.2
   NADPH + H+ + 1-Hydroxy-2-methyl-2-butenyl 4-diphosphate -> H2O + NADP + DMAPP  (cytosol)
   Genes: bin48.fa_assembly.RAST.CDS.1859 and bin48.fa_assembly.RAST.CDS.1859_mRNA

2. Dimethylallyl-diphosphate:isopentenyl-diphosphate, EC 2.5.1.1
   Isopentenyldiphosphate + DMAPP -> PPi + H+ + Geranyldiphosphate  (cytosol)
   Genes: bin48.fa_assembly.RAST.CDS.1034

3. Geranyl-diphosphate:isopentenyl-diphosphate geranyltrans-transferase, EC 2.5.1.10
   Isopentenyldiphosphate + Geranyldiphosphate -> PPi + H+ + Farnesyldiphosphate  (cytosol)
   Genes: bin48.fa_assembly.RAST.CDS.1034

4. trans,trans-Farnesyl-diphosphate:isopentenyl-diphosphate farnesyltranstransferase, EC 2.5.1.29
   Isopentenyldiphosphate + Farnesyldiphosphate -> PPi + H+ + Geranylgeranyl diphosphate  (cytosol)
   Genes: bin48.fa_assembly.RAST.CDS.700_mRNA and bin48.fa_assembly.RAST.CDS.700

5. (2E,6E)-farnesyl-diphosphate:isopentenyl-diphosphate farnesyltranstransferase (adding 5 isopentenyl units), EC 2.5.1.90
   5 Isopentenyldiphosphate + Farnesyldiphosphate -> 5 PPi + 5 H+ + Farnesylfarnesylgeraniol  (cytosol)
   Genes: bin48.fa_assembly.RAST.CDS.1034

6. 1-Deoxy-D-xylulose-5-phosphate isomeroreductase, EC 1.1.1.267
   NADP + 2-C-methyl-D-erythritol4-phosphate <-> NADPH + H+ + 1-deoxy-D-xylulose5-phosphate  (cytosol)
   Genes: bin48.fa_assembly.RAST.CDS.2009 and bin48.fa_assembly.RAST.CDS.2009_mRNA

7. 1-hydroxy-2-methyl-2-(E)-butenyl 4-diphosphate reductase (dmpp), EC 1.17.1.2
   NADH + H+ + 1-Hydroxy-2-methyl-2-butenyl 4-diphosphate -> H2O + NAD + DMAPP  (cytosol)
   Genes: (bin48.fa_assembly.RAST.CDS.1859 and bin48.fa_assembly.RAST.CDS.1859_mRNA) or bin48.fa_assembly.RAST.CDS.1859

8. isopentenyl-diphosphate:NAD+ oxidoreductase, EC 1.17.1.2
   NADH + H+ + 1-Hydroxy-2-methyl-2-butenyl 4-diphosphate -> H2O + NAD + Isopentenyldiphosphate  (cytosol)
   Genes: bin48.fa_assembly.RAST.CDS.1859 and bin48.fa_assembly.RAST.CDS.1859_mRNA

9. isopentenyl-diphosphate:NAD(P)+ oxidoreductase, EC 1.17.1.2
   NADPH + H+ + 1-Hydroxy-2-methyl-2-butenyl 4-diphosphate -> H2O + NADP + Isopentenyldiphosphate  (cytosol)
   Genes: (bin48.fa_assembly.RAST.CDS.1859 and bin48.fa_assembly.RAST.CDS.1859_mRNA) or bin48.fa_assembly.RAST.CDS.1859

10. CTP: 2-C-Methyl-D-erythritol 4-phosphate cytidylyltransferase, EC 2.7.7.60
   CTP + 2-C-methyl-D-erythritol4-phosphate -> PPi + 4--cytidine5-diphospho-2-C-methyl-D-erythritol  (cytosol)

11. ATP:4-(Cytidine 5'-diphospho)-2-C-methyl-D-erythritol 2-phosphotransferase, EC 2.7.1.148
   ATP + 4--cytidine5-diphospho-2-C-methyl-D-erythritol -> ADP + H+ + 2-phospho-4--cytidine5-diphospho-2-C-methyl-D-erythritol  (cytosol)
   Genes: bin48.fa_assembly.RAST.CDS.1588 and bin48.fa_assembly.RAST.CDS.1588_mRNA

12. 2-Phospho-4-(cytidine 5'-diphospho)-2-C-methyl-D-erythritol CMP-lyase (cyclizing), EC 4.6.1.12
   2-phospho-4--cytidine5-diphospho-2-C-methyl-D-erythritol <-> CMP + 2-C-methyl-D-erythritol2-4-cyclodiphosphate  (cytosol)
   Genes: bin48.fa_assembly.RAST.CDS.1414 and bin48.fa_assembly.RAST.CDS.1414_mRNA